Clostridium_18 (cgj-tang/MAMBO_MCMC_run): Pyruvate metabolism
Organism: Clostridium novyi NT
6 reactions and 13 genes.
The model file names no subsystems; reactions are grouped by the subsystem or pathway that their identifiers have in BiGG, VMH, KEGG or MetaCyc, so a group may be only a fragment of its pathway.

1. (S)-Lactate:ferricytochrome-c 2-oxidoreductase (rxn00145_c0), EC 1.1.2.3
   2 Cytochrome c3+ + L-Lactate <=> Pyruvate + 2 H+ + 2 Cytochrome c2+  (cytosol_0)
   Genes: fig|386415.7.peg.1776

2. ATP pyruvate phosphate phosphotransferase (rxn00151_c0), EC 2.7.9.1
   ATP + Phosphate + Pyruvate <=> PPi + AMP + Phosphoenolpyruvate + 2 H+  (cytosol_0)
   Genes: fig|386415.7.peg.278

3. Acetyl-CoA:formate C-acetyltransferase (rxn00157_c0), EC 2.3.1.54
   Acetyl-CoA + Formate <=> CoA + Pyruvate  (cytosol_0)
   Genes: ((fig|386415.7.peg.1910) or (fig|386415.7.peg.331) or (fig|386415.7.peg.1555) or (fig|386415.7.peg.2006)) or ((fig|386415.7.peg.332) or (fig|386415.7.peg.1909) or (fig|386415.7.peg.1556) or (fig|386415.7.peg.2005))

4. (S)-Malate:NADP+ oxidoreductase(oxaloacetate-decarboxylating) (rxn00161_c0), EC 1.1.1.40
   NADP + L-Malate => NADPH + CO2 + Pyruvate  (cytosol_0)
   Genes: fig|386415.7.peg.1156

5. S lactate acetaldehyde lyase formate forming (rxn00542_c0), EC 4.1.2.36
   L-Lactate <=> Formate + Acetaldehyde  (cytosol_0)
   Genes: fig|386415.7.peg.603

6. S Lactoylglutathione hydrolase (rxn01274_c0), EC 3.1.2.6
   H2O + (R)-S-Lactoylglutathione => GSH + H+ + D-Lactate  (cytosol_0)
   Genes: fig|386415.7.peg.948